Path2Models BMID000000141002: Tryptophan metabolism
Organism: Mycoplasma hyorhinis (strain HUB-1)
2 reactions and 1 gene.
The model assigns no subsystems; reactions are grouped by the KEGG pathway of their KEGG reaction, so a group may be only a fragment of its pathway. Arrows are two-way because the pipeline did not curate directions.

1. R04293 (MNXR4558_i)
   H2O + quinolinate(2-) ⇌ cis,cis-2-amino-3-(3-oxoprop-1-enyl)but-2-enedioate  (intracellular)

2. Indole-3-acetamide amidohydrolase (MNXR55042_i), EC 3.5.1.4
   H2O + indole-3-acetamide ⇌ NH4(+) + indole-3-acetate  (intracellular)
   Genes: MetaCyc_GHIP_582_MONOMER